AGORA2 Neisseria sicca C2010005502: Peptide metabolism
Organism: Neisseria sicca C2010005502
18 reactions and 3 genes.
Reactions are grouped by the subsystem they have in other AGORA2 strains.

1. Hydrolysis of L-alanyl-L-aspartate, EC 3.4.11.23
   L-alanyl-L-aspartate + Water ⇌ L-alanine + L-aspartate  (cytoplasm)
   Genes: DBZ16_RS13135 or DBZ16_RS04140 or DBZ16_RS04395

2. Hydrolysis of L-alanyl-L-glutamine, EC 3.4.11.23
   L-alanyl-L-glutamine + Water ⇌ L-alanine + L-glutamine  (cytoplasm)
   Genes: DBZ16_RS13135 or DBZ16_RS04140 or DBZ16_RS04395

3. Hydrolysis of L-alanyl-L-glutamate, EC 3.4.11.23
   L-alanyl-L-glutamate + Water ⇌ L-alanine + L-glutamate  (cytoplasm)
   Genes: DBZ16_RS13135 or DBZ16_RS04140 or DBZ16_RS04395

4. Hydrolysis of L-alanylglycine, EC 3.4.11.23
   L-alanylglycine + Water ⇌ L-alanine + Glycine  (cytoplasm)
   Genes: DBZ16_RS13135 or DBZ16_RS04140 or DBZ16_RS04395

5. Hydrolysis of L-alanyl-L-histidine, EC 3.4.11.23
   L-alanyl-L-histidine + Water ⇌ L-alanine + L-histidine  (cytoplasm)
   Genes: DBZ16_RS13135 or DBZ16_RS04140 or DBZ16_RS04395

6. Hydrolysis of L-alanyl-L-leucine, EC 3.4.11.23
   L-alanyl-L-leucine + Water ⇌ L-alanine + L-leucine  (cytoplasm)
   Genes: DBZ16_RS13135 or DBZ16_RS04140 or DBZ16_RS04395

7. Hydrolysis of L-alanyl-L-threonine, EC 3.4.11.23
   L-alanyl-L-threonine + Water ⇌ L-alanine + L-threonine  (cytoplasm)
   Genes: DBZ16_RS13135 or DBZ16_RS04140 or DBZ16_RS04395

8. Hydrolysis of L-methionyl-L-alanine, EC 3.4.11.23
   Water + L-methionyl-L-alanine ⇌ L-alanine + L-methionine  (cytoplasm)
   Genes: DBZ16_RS13135 or DBZ16_RS04140 or DBZ16_RS04395

9. Hydrolysis of Glycyl-L-methionine, EC 3.4.11.23
   Glycyl-L-methionine + Water ⇌ Glycine + L-methionine  (cytoplasm)
   Genes: DBZ16_RS13135 or DBZ16_RS04140 or DBZ16_RS04395

10. Hydrolysis of Glycyl-L-asparagine, EC 3.4.11.23
   Glycyl-L-asparagine + Water ⇌ L-asparagine + Glycine  (cytoplasm)
   Genes: DBZ16_RS13135 or DBZ16_RS04140 or DBZ16_RS04395

11. Hydrolysis of Glycyl-L-aspartate, EC 3.4.11.23
   Glycyl-L-aspartate + Water ⇌ L-aspartate + Glycine  (cytoplasm)
   Genes: DBZ16_RS13135 or DBZ16_RS04140 or DBZ16_RS04395

12. Hydrolysis of Glycyl-L-glutamine, EC 3.4.11.23
   Glycyl-L-glutamine + Water ⇌ L-glutamine + Glycine  (cytoplasm)
   Genes: DBZ16_RS13135 or DBZ16_RS04140 or DBZ16_RS04395

13. Hydrolysis of Glycyl-L-glutamate, EC 3.4.11.23
   Glycyl-L-glutamate + Water ⇌ L-glutamate + Glycine  (cytoplasm)
   Genes: DBZ16_RS13135 or DBZ16_RS04140 or DBZ16_RS04395

14. Hydrolysis of Glycylleucine, EC 3.4.11.2
   Glycylleucine + Water ⇌ Glycine + L-leucine  (cytoplasm)
   Genes: DBZ16_RS13135 or DBZ16_RS04140 or DBZ16_RS04395

15. Hydrolysis of Glycylphenylalanine, EC 3.4.11.2
   Glycylphenylalanine + Water ⇌ Glycine + L-phenylalanine  (cytoplasm)
   Genes: DBZ16_RS13135 or DBZ16_RS04140 or DBZ16_RS04395

16. Hydrolysis of Prolylglycine, EC 3.4.13.18
   Glycylproline + Water ⇌ Glycine + L-proline  (cytoplasm)
   Genes: DBZ16_RS13135 or DBZ16_RS04140 or DBZ16_RS04395

17. Hydrolysis of Glycyl-L-tyrosine, EC 3.4.11.23
   Glycyl-L-tyrosine + Water ⇌ Glycine + L-tyrosine  (cytoplasm)
   Genes: DBZ16_RS13135 or DBZ16_RS04140 or DBZ16_RS04395

18. Gly-Cys aminopeptidase
   Gly-Cys + Water → L-cysteine + Glycine  (cytoplasm)
   Genes: DBZ16_RS13135 or DBZ16_RS04140 or DBZ16_RS04395